Urea cycle in Streptococcus agalactiae GB00300
Subsystem of AGORA2 Streptococcus agalactiae GB00300, a genome-scale metabolic model of Streptococcus agalactiae GB00300, version 2.01. It holds 5 reactions and 6 genes.

- L-Glutamate 5-semialdehyde → 1-Pyrroline-5-carboxylate + H2O + H+ in the cytosol. L-Glutamate 5-Semialdehyde Dehydratase (Spontaneous), no gene assigned.
- L-arginine + Glycine ⇌ guanidinoacetic acid + Ornithine in the cytosol. Glycine Amidinotransferase, Cytosolic (EC 2.1.4.1), encoded by SAG0324_RS121175 or SAG0324_RS120810 or fsa [WP_000873297.1] or SAG0324_RS119740.
- Carbamoyl phosphate + Ornithine ⇌ L-citrulline + H+ + phosphate in the cytosol. ornithine carbamoyltransferase (EC 2.1.3.3), encoded by 1154915.3.1273_21.peg or 1154915.3.74_21.peg.
- H+ + Ornithine → CO2 + Putrescine in the cytosol. Ornithine Decarboxylase (EC 4.1.1.17), no gene assigned.
- S-Adenosylmethioninamine + Putrescine → 5-Methylthioadenosine + H+ + Spermidine in the cytosol. Spermidine Synthase (EC 2.5.1.16), no gene assigned.

Genes: SAG0324_RS121175, SAG0324_RS120810, fsa, SAG0324_RS119740, 1154915.3.1273_21.peg, 1154915.3.74_21.peg